Results_151015_negative_control_0.25_iMM904_NADcorrected_1127_FTHFLm (tlawrence3/Tasmanian-Devil): Alternate Carbon Metabolism
Organism: Saccharomyces cerevisiae S288C
19 reactions and 26 genes.
The model file names no subsystems; reactions are grouped by the subsystem or pathway that their identifiers have in BiGG, VMH, KEGG or MetaCyc, so a group may be only a fragment of its pathway.

reaction | equation | compartment | EC | gene rule | PMID
R_ACALDCD: Acetaldehyde condensation | 2 Acetaldehyde → R Acetoin | cytosol | - | PDC1 [YLR044C] or PDC6 [YGR087C] or PDC5 [YLR134W] | -
R_ALDD2y: Aldehyde dehydrogenase (acetaldehyde, NADP) | Acetaldehyde + H2O + NADP+ → Acetate + 2 H + Nicotinamide adenine dinucleotide phosphate reduced | cytosol | 1.2.1.-, 1.2.1.4, 1.2.1.5 | ALD6 [YPL061W] | -
R_D_LACDcm: D lactate dehydrogenase  cytosolicmitochondrial | 2 Ferricytochrome_c [mitochondrion] + D_Lactate [cytosol] → 2 Ferrocytochrome_c [mitochondrion] + Pyruvate [cytosol] | several | - | (CYC1 [YJR048W] and DLD1 [YDL174C]) or (CYC7 [YEL039C] and DLD1 [YDL174C]) or (CYC1 [YJR048W] and DLD3 [YEL071W]) or (CYC7 [YEL039C] and DLD3 [YEL071W]) | -
R_EPGALURSe: Endopolygalacturonase  extracellular | H2O + Pectin → D_Galacturonate | extracellular space | - | PGU1 [YJR153W] | -
R_G6PDA: Glucosamine-6-phosphate deaminase | D Glucosamine 6 phosphate + H2O → D Fructose 6 phosphate + Ammonium | cytosol | 3.5.99.6 | - | -
R_MAN6PI: Mannose-6-phosphate isomerase | D Mannose 6 phosphate ⇌ D Fructose 6 phosphate | cytosol | 5.3.1.8 | PMI40 [YER003C] | -
R_GLCGSDv: Glucan 1 4 alpha glucosidase  vacuole | Glycogen + H2O → D_Glucose | vacuole | - | SGA1 [YIL099W] | -
R_GLCS2: Glycogen synthase  UDPGlc | UDPglucose → Glycogen + H + UDP | cytosol | - | (GLG1 [YKR058W] and GSY2 [YLR258W]) or (GLG1 [YKR058W] and GSY1 [YFR015C]) or (GLG2 [YJL137C] and GSY1 [YFR015C]) or (GLG2 [YJL137C] and GSY2 [YLR258W]) | -
R_HEX4: Hexokinase (D-mannose:ATP) | ATP + D_Mannose → ADP + H + D Mannose 6 phosphate | cytosol | 2.7.1.1, 2.7.1.7 | HXK1 [YFR053C] or HXK2 [YGL253W] | -
R_HEX7: Hexokinase (D-fructose:ATP) | ATP + D_Fructose → ADP + D Fructose 6 phosphate + H | cytosol | 2.7.1.1, 2.7.1.4 | HXK1 [YFR053C] or HXK2 [YGL253W] | -
R_LCADi: Lactaldehyde dehydrogenase | H2O + L_Lactaldehyde + NAD+ → 2 H + L_Lactate + Nicotinamide adenine dinucleotide reduced | cytosol | 1.2.1.22 | - | -
R_PPM: Phosphopentomutase | alpha D Ribose 1 phosphate ⇌ alpha D Ribose 5 phosphate | cytosol | 5.4.2, 5.4.2.2, 5.4.2.7 | PGM1 [YKL127W] or PGM2 [YMR105C] | -
R_SBTD_L: L sorbitol dehydrogenase  L sorbose producing | NAD+ + L_Sorbitol → H + Nicotinamide adenine dinucleotide reduced + L_Sorbose | cytosol | 1.1.1.14 | SOR1 [YJR159W] | -
R_UDPG4E: UDPglucose 4-epimerase | UDPglucose ⇌ UDPgalactose | cytosol | 5.1.3.2 | GAL10 [YBR019C] | -
R_UGLT: UDPglucose--hexose-1-phosphate uridylyltransferase | alpha D Galactose 1 phosphate + UDPglucose ⇌ D Glucose 1 phosphate + UDPgalactose | cytosol | 2.7.7.12 | GAL7 [YBR018C] | -
R_PGMT: Phosphoglucomutase | D Glucose 1 phosphate ⇌ D Glucose 6 phosphate | cytosol | 5.4.2.2, 5.4.2.5, 5.4.2.8 | PGM1 [YKL127W] or PGM2 [YMR105C] | -
R_XYLK: Xylulokinase | ATP + D_Xylulose → ADP + H + D Xylulose 5 phosphate | cytosol | 2.7.1.17 | XKS1 [YGR194C] | -
R_G3PT: Glycerol-3-phosphatase | Glycerol 3 phosphate + H2O → Glycerol + Phosphate | cytosol | 3.1.3.2, 3.1.3.21 | GPP2 [YER062C] or GPP1 [YIL053W] | -
R_GLYK: Glycerol kinase | ATP + Glycerol → ADP + Glycerol 3 phosphate + H | cytosol | 2.7.1.30 | GUT1 [YHL032C] | -